iLF82_1304 (pascalaldo/bigg_models_data): Transport, Inner Membrane (part 1 of 2)
Organism: an organism or community that the file does not name
329 reactions and 235 genes.
The model file names no subsystems; reactions are grouped by the subsystem or pathway that their identifiers have in BiGG, VMH, KEGG or MetaCyc, so a group may be only a fragment of its pathway.

- 1,2-Diacyl-sn-glycerol (didodecanoyl, n-C12:0) [periplasm] → 1,2-Diacyl-sn-glycerol (didodecanoyl, n-C12:0) [cytosol]. 1,2 diacylglycerol transport via flipping (periplasm to cytoplasm, n-C12:0), no gene assigned.
- 1,2-Diacyl-sn-glycerol (ditetradecanoyl, n-C14:0) [periplasm] → 1,2-Diacyl-sn-glycerol (ditetradecanoyl, n-C14:0) [cytosol]. 1,2 diacylglycerol transport via flipping (periplasm to cytoplasm, n-C14:0), no gene assigned.
- 1,2-Diacyl-sn-glycerol (ditetradec-7-enoyl, n-C14:1) [periplasm] → 1,2-Diacyl-sn-glycerol (ditetradec-7-enoyl, n-C14:1) [cytosol]. 1,2 diacylglycerol transport via flipping (periplasm to cytoplasm, n-C14:1), no gene assigned.
- 1,2-Diacyl-sn-glycerol (dihexadecanoyl, n-C16:0) [periplasm] → 1,2-Diacyl-sn-glycerol (dihexadecanoyl, n-C16:0) [cytosol]. 1,2 diacylglycerol transport via flipping (periplasm to cytoplasm, n-C16:0), no gene assigned.
- 1,2-Diacyl-sn-glycerol (dihexadec-9-enoyl, n-C16:1) [periplasm] → 1,2-Diacyl-sn-glycerol (dihexadec-9-enoyl, n-C16:1) [cytosol]. 1,2 diacylglycerol transport via flipping (periplasm to cytoplasm, n-C16:1), no gene assigned.
- 1,2-Diacyl-sn-glycerol (dioctadecanoyl, n-C18:0) [periplasm] → 1,2-Diacyl-sn-glycerol (dioctadecanoyl, n-C18:0) [cytosol]. 1,2 diacylglycerol transport via flipping (periplasm to cytoplasm, n-C18:0), no gene assigned.
- 1,2-Diacyl-sn-glycerol (dioctadec-11-enoyl, n-C18:1) [periplasm] → 1,2-Diacyl-sn-glycerol (dioctadec-11-enoyl, n-C18:1) [cytosol]. 1,2 diacylglycerol transport via flipping (periplasm to cytoplasm, n-C18:1), no gene assigned.
- (R)-Propane-1,2-diol [periplasm] ⇌ (R)-Propane-1,2-diol [cytosol]. (R)-Propane-1,2-diol facilitated transport (periplasm), no gene assigned.
- (S)-Propane-1,2-diol [periplasm] ⇌ (S)-Propane-1,2-diol [cytosol]. (S)-Propane-1,2-diol facilitated transport (periplasm), no gene assigned.
- 1,4-alpha-D-glucan [periplasm] + ATP [cytosol] + H2O [cytosol] → 1,4-alpha-D-glucan [cytosol] + ADP [cytosol] + H+ [cytosol] + Phosphate [cytosol]. 1,4-alpha-D-glucan transport via ABC system (periplasm), encoded by LF82_1257 and LF82_1258 and LF82_1259 and LF82_1261.
- 2,3-diaminopropionate [periplasm] + H+ [periplasm] → 2,3-diaminopropionate [cytosol] + H+ [cytosol]. 2,3-diaminopropionate transport in via proton symport, no gene assigned.
- 2-dodecanoyl-sn-glycerol 3-phosphate [periplasm] → 2-dodecanoyl-sn-glycerol 3-phosphate [cytosol]. 2-Acyl-sn-glycero-3-phosphatidate (n-C12:0) transporter via facilitated diffusion (periplasm), encoded by LF82_1220.
- 2-tetradecanoyl-sn-glycerol 3-phosphate [periplasm] → 2-tetradecanoyl-sn-glycerol 3-phosphate [cytosol]. 2-Acyl-sn-glycero-3-phosphatidate (n-C14:0) transporter via facilitated diffusion (periplasm), encoded by LF82_1220.
- 2-tetradec-7-enoyl-sn-glycerol 3-phosphate [periplasm] → 2-tetradec-7-enoyl-sn-glycerol 3-phosphate [cytosol]. 2-Acyl-sn-glycero-3-phosphatidate (n-C14:1) transporter via facilitated diffusion (periplasm), encoded by LF82_1220.
- 2-hexadecanoyl-sn-glycerol 3-phosphate [periplasm] → 2-hexadecanoyl-sn-glycerol 3-phosphate [cytosol]. 2-Acyl-sn-glycero-3-phosphatidate (n-C16:0) transporter via facilitated diffusion (periplasm), encoded by LF82_1220.
- 2-hexadec-9-enoyl-sn-glycerol 3-phosphate [periplasm] → 2-hexadec-9-enoyl-sn-glycerol 3-phosphate [cytosol]. 2-Acyl-sn-glycero-3-phosphatidate (n-C16:1) transporter via facilitated diffusion (periplasm), encoded by LF82_1220.
- 2-octadecanoyl-sn-glycerol 3-phosphate [periplasm] → 2-octadecanoyl-sn-glycerol 3-phosphate [cytosol]. 2-Acyl-sn-glycero-3-phosphatidate (n-C18:0) transporter via facilitated diffusion (periplasm), encoded by LF82_1220.
- 2-octadec-11-enoyl-sn-glycerol 3-phosphate [periplasm] → 2-octadec-11-enoyl-sn-glycerol 3-phosphate [cytosol]. 2-Acyl-sn-glycero-3-phosphatidate (n-C18:1) transporter via facilitated diffusion (periplasm), encoded by LF82_1220.
- 2-Acyl-sn-glycero-3-phosphoethanolamine (n-C12:0) [periplasm] → 2-Acyl-sn-glycero-3-phosphoethanolamine (n-C12:0) [cytosol]. 2-Acyl-sn-glycero-3-phosphoethanolamine (n-C12:0) transporter via facilitated diffusion (periplasm), encoded by LF82_1220.
- 2-Acyl-sn-glycero-3-phosphoethanolamine (n-C14:0) [periplasm] → 2-Acyl-sn-glycero-3-phosphoethanolamine (n-C14:0) [cytosol]. 2-Acyl-sn-glycero-3-phosphoethanolamine (n-C14:0) transporter via facilitated diffusion (periplasm), encoded by LF82_1220.
- 2-Acyl-sn-glycero-3-phosphoethanolamine (n-C14:1) [periplasm] → 2-Acyl-sn-glycero-3-phosphoethanolamine (n-C14:1) [cytosol]. 2-Acyl-sn-glycero-3-phosphoethanolamine (n-C14:1) transporter via facilitated diffusion (periplasm), encoded by LF82_1220.
- 2-Acyl-sn-glycero-3-phosphoethanolamine (n-C16:0) [periplasm] → 2-Acyl-sn-glycero-3-phosphoethanolamine (n-C16:0) [cytosol]. 2-Acyl-sn-glycero-3-phosphoethanolamine (n-C16:0) transporter via facilitated diffusion (periplasm), encoded by LF82_1220.
- 2-Acyl-sn-glycero-3-phosphoethanolamine (n-C16:1) [periplasm] → 2-Acyl-sn-glycero-3-phosphoethanolamine (n-C16:1) [cytosol]. 2-Acyl-sn-glycero-3-phosphoethanolamine (n-C16:1) transporter via facilitated diffusion (periplasm), encoded by LF82_1220.
- 2-Acyl-sn-glycero-3-phosphoethanolamine (n-C18:0) [periplasm] → 2-Acyl-sn-glycero-3-phosphoethanolamine (n-C18:0) [cytosol]. 2-Acyl-sn-glycero-3-phosphoethanolamine (n-C18:0) transporter via facilitated diffusion (periplasm), encoded by LF82_1220.
- 2-Acyl-sn-glycero-3-phosphoethanolamine (n-C18:1) [periplasm] → 2-Acyl-sn-glycero-3-phosphoethanolamine (n-C18:1) [cytosol]. 2-Acyl-sn-glycero-3-phosphoethanolamine (n-C18:1) transporter via facilitated diffusion (periplasm), encoded by LF82_1220.
- 2-Acyl-sn-glycero-3-phosphoglycerol (n-C12:0) [periplasm] → 2-Acyl-sn-glycero-3-phosphoglycerol (n-C12:0) [cytosol]. 2-Acyl-sn-glycero-3-phosphoglycerol (n-C12:0) transporter via facilitated diffusion (periplasm), encoded by LF82_1220.
- 2-Acyl-sn-glycero-3-phosphoglycerol (n-C14:0) [periplasm] → 2-Acyl-sn-glycero-3-phosphoglycerol (n-C14:0) [cytosol]. 2-Acyl-sn-glycero-3-phosphoglycerol (n-C14:0) transporter via facilitated diffusion (periplasm), encoded by LF82_1220.
- 2-Acyl-sn-glycero-3-phosphoglycerol (n-C14:1) [periplasm] → 2-Acyl-sn-glycero-3-phosphoglycerol (n-C14:1) [cytosol]. 2-Acyl-sn-glycero-3-phosphoglycerol (n-C14:1) transporter via facilitated diffusion (periplasm), encoded by LF82_1220.
- 2-Acyl-sn-glycero-3-phosphoglycerol (n-C16:0) [periplasm] → 2-Acyl-sn-glycero-3-phosphoglycerol (n-C16:0) [cytosol]. 2-Acyl-sn-glycero-3-phosphoglycerol (n-C16:0) transporter via facilitated diffusion (periplasm), encoded by LF82_1220.
- 2-Acyl-sn-glycero-3-phosphoglycerol (n-C16:1) [periplasm] → 2-Acyl-sn-glycero-3-phosphoglycerol (n-C16:1) [cytosol]. 2-Acyl-sn-glycero-3-phosphoglycerol (n-C16:1) transporter via facilitated diffusion (periplasm), encoded by LF82_1220.
- 2-Acyl-sn-glycero-3-phosphoglycerol (n-C18:0) [periplasm] → 2-Acyl-sn-glycero-3-phosphoglycerol (n-C18:0) [cytosol]. 2-Acyl-sn-glycero-3-phosphoglycerol (n-C18:0) transporter via facilitated diffusion (periplasm), encoded by LF82_1220.
- 2-Acyl-sn-glycero-3-phosphoglycerol (n-C18:1) [periplasm] → 2-Acyl-sn-glycero-3-phosphoglycerol (n-C18:1) [cytosol]. 2-Acyl-sn-glycero-3-phosphoglycerol (n-C18:1) transporter via facilitated diffusion (periplasm), encoded by LF82_1220.
- 3-Hydroxypropanoate [cytosol] + H+ [cytosol] → 3-Hydroxypropanoate [periplasm] + H+ [periplasm]. 3-hydroxypropionate transport via proton symport (periplasm), no gene assigned.
- 5-Dehydro-D-gluconate [periplasm] + H+ [periplasm] ⇌ 5-Dehydro-D-gluconate [cytosol] + H+ [cytosol]. 5-Dehydro-D-gluconate transport via proton symport, reversible (periplasm), encoded by LF82_1093.
- 5-Methylthio-D-ribose [cytosol] + H+ [cytosol] → 5-Methylthio-D-ribose [periplasm] + H+ [periplasm]. 5-Methylthio-D-ribose transport via proton symport (periplasm), no gene assigned.
- Acetoacetate [periplasm] + H+ [periplasm] ⇌ Acetoacetate [cytosol] + H+ [cytosol]. acetoacetate transport via proton symport  (periplasm), encoded by LF82_0189.
- Acetaldehyde [periplasm] ⇌ Acetaldehyde [cytosol]. acetaldehyde reversible transport (periplasm), spontaneous (no gene).
- N-Acetyl-D-glucosamine [periplasm] + Phosphoenolpyruvate [cytosol] → N-Acetyl-D-glucosamine 6-phosphate [cytosol] + Pyruvate [cytosol]. N-Acetyl-D-glucosamine transport via PEP:Pyr PTS  (periplasm), encoded by (LF82_0357 and LF82_1768 and LF82_1769 and LF82_1770) or (LF82_1443 and LF82_1769 and LF82_1770).
- H+ [periplasm] + Pyruvate [periplasm] ⇌ H+ [cytosol] + Pyruvate [cytosol]. pyruvate reversible transport via proton symport (periplasm), no gene assigned.
- N-Acetyl-D-mannosamine [periplasm] + Phosphoenolpyruvate [cytosol] → N-Acetyl-D-mannosamine 6-phosphate [cytosol] + Pyruvate [cytosol]. N-acetyl-D-mannosamine transport via PTS  (periplasm), encoded by LF82_1271 and LF82_1272 and LF82_1273 and LF82_1769 and LF82_1770.
- N-Acetylmuramate [periplasm] + Phosphoenolpyruvate [cytosol] → N-acetylmuramate 6-phosphate [cytosol] + Pyruvate [cytosol]. N-acetylmuramate transport via PEP:Pyr PTS (periplasm), encoded by LF82_0357 and LF82_1423 and LF82_1769 and LF82_1770.
- N-Acetylneuraminate [periplasm] + H+ [periplasm] → N-Acetylneuraminate [cytosol] + H+ [cytosol]. N-acetylneuraminate proton symport (periplasm), encoded by LF82_1451.
- O-Acetyl-L-serine [cytosol] → O-Acetyl-L-serine [periplasm]. O-Acetyl-L-serine export via facilitated transport, encoded by LF82_0538 or LF82_0537.
- Acetate [periplasm] + H+ [periplasm] ⇌ Acetate [cytosol] + H+ [cytosol]. acetate reversible transport via proton symport (periplasm), no gene assigned.
- Acetate [periplasm] + Sodium [periplasm] → Acetate [cytosol] + Sodium [cytosol]. Na+/Acetate symport (periplasm), encoded by LF82_0031.
- Adenine [periplasm] + H+ [periplasm] ⇌ Adenine [cytosol] + H+ [cytosol]. adenine transport via proton symport (reversible) (periplasm), encoded by LF82_3354 or LF82_3361.
- Adenosine [periplasm] + H+ [periplasm] → Adenosine [cytosol] + H+ [cytosol]. adenosine transport in via proton symport (periplasm), encoded by LF82_1553 or LF82_1552.
- Adenosylcobalamin [periplasm] + ATP [cytosol] + H2O [cytosol] → Adenosylcobalamin [cytosol] + ADP [cytosol] + H+ [cytosol] + Phosphate [cytosol]. Adenosylcobalamin transport via ABC system (periplasm), encoded by LF82_0249 and LF82_0250 and LF82_0252.
- 2-Oxoglutarate [periplasm] + H+ [periplasm] ⇌ 2-Oxoglutarate [cytosol] + H+ [cytosol]. 2-oxoglutarate reversible transport via symport (periplasm), encoded by LF82_1161.
- D-Alanyl-D-alanine [periplasm] + ATP [cytosol] + H2O [cytosol] → ADP [cytosol] + D-Alanyl-D-alanine [cytosol] + H+ [cytosol] + Phosphate [cytosol]. D-alanyl-D-alanine (DalaDala) transport via ABC system (periplasm), encoded by LF82_0515 and LF82_0516 and LF82_0517 and LF82_0518 and LF82_0519.
- L-Alanine [periplasm] + ATP [cytosol] + H2O [cytosol] → ADP [cytosol] + L-Alanine [cytosol] + H+ [cytosol] + Phosphate [cytosol]. L-alanine transport via ABC system (periplasm), encoded by LF82_1201 and LF82_1202 and LF82_1203 and LF82_1204 and LF82_1206.
- L-Alanine [periplasm] + H+ [periplasm] → L-Alanine [cytosol] + H+ [cytosol]. L-alanine transport in via proton symport (periplasm), encoded by LF82_0399.
- L-Alanine [periplasm] + Sodium [periplasm] → L-Alanine [cytosol] + Sodium [cytosol]. L-alanine transport in via sodium symport (periplasm), encoded by LF82_2462.
- Allantoin [periplasm] + H+ [periplasm] ⇌ Allantoin [cytosol] + H+ [cytosol]. allantoin transport in via proton symport (periplasm), encoded by LF82_2567.
- D-Allose [periplasm] + ATP [cytosol] + H2O [cytosol] → ADP [cytosol] + D-Allose [cytosol] + H+ [cytosol] + Phosphate [cytosol]. D-allose transport via ABC system (periplasm), encoded by LF82_0075 and LF82_0076 and LF82_0077.
- Aerobactin [periplasm] + ATP [cytosol] + H2O [cytosol] → ADP [cytosol] + Aerobactin [cytosol] + H+ [cytosol] + Phosphate [cytosol]. aerobactin transport via ABC system (periplasm), encoded by LF82_0651 and LF82_0652 and LF82_0653.
- Arbutin [periplasm] + Phosphoenolpyruvate [cytosol] → Arbutin 6-phosphate [cytosol] + Pyruvate [cytosol]. arbutin transport via PEP:Pyr PTS (periplasm), encoded by (LF82_0227 and LF82_1769 and LF82_1770) or (LF82_0159 and LF82_1769 and LF82_1770).
- L-Ascorbate [periplasm] + Phosphoenolpyruvate [cytosol] → L-ascorbate-6-phosphate [cytosol] + Pyruvate [cytosol]. L-ascorbate transport via PEP:Pyr PTS (periplasm), encoded by LF82_1769 and LF82_1770 and LF82_2374 and LF82_2373 and LF82_2372.
- L-Asparagine [periplasm] + ATP [cytosol] + H2O [cytosol] → ADP [cytosol] + L-Asparagine [cytosol] + H+ [cytosol] + Phosphate [cytosol]. L-asparagine transport via ABC system (periplasm), no gene assigned.
- L-Asparagine [periplasm] + H+ [periplasm] ⇌ L-Asparagine [cytosol] + H+ [cytosol]. L-asparagine reversible transport via proton symport (periplasm), encoded by LF82_0095.
- L-Aspartate [periplasm] + ATP [cytosol] + H2O [cytosol] → ADP [cytosol] + L-Aspartate [cytosol] + H+ [cytosol] + Phosphate [cytosol]. L-aspartate transport via ABC system (periplasm) (EC 3.6.3.21), encoded by LF82_0878 and LF82_0879 and LF82_0880 and LF82_0881.
- L-Aspartate [periplasm] + 2 H+ [periplasm] → L-Aspartate [cytosol] + 2 H+ [cytosol]. Aspartate transport via proton symport (2 H) (periplasm), encoded by LF82_0447.
- L-Aspartate [periplasm] + 3 H+ [periplasm] → L-Aspartate [cytosol] + 3 H+ [cytosol]. L-asparate transport via proton symport (3 H) (periplasm), encoded by LF82_0449 or LF82_0450.
- L-Aspartate [periplasm] + H+ [periplasm] → L-Aspartate [cytosol] + H+ [cytosol]. L-aspartate transport in via proton symport (periplasm), encoded by LF82_0882.
- beta-Alanine [periplasm] + H+ [periplasm] → beta-Alanine [cytosol] + H+ [cytosol]. beta-alanine transport in via proton symport (periplasm), encoded by LF82_0399.
- Biotin [periplasm] + H+ [periplasm] → Biotin [cytosol] + H+ [cytosol]. Biotin transport via proton symport (periplasm), no gene assigned.
- ATP [cytosol] + butanesulfonate [periplasm] + H2O [cytosol] → ADP [cytosol] + butanesulfonate [cytosol] + H+ [cytosol] + Phosphate [cytosol]. butanesulfonate transport via ABC system (periplasm), encoded by (LF82_2188 and LF82_2189 and LF82_2190) or (LF82_2225 and LF82_2226 and LF82_2227).
- Butyrate (n-C4:0) [periplasm] + H+ [periplasm] ⇌ Butyrate (n-C4:0) [cytosol] + H+ [cytosol]. Butyrate transport via proton symport, reversible (periplasm), encoded by LF82_0189.
- ATP [cytosol] + Cobinamide [periplasm] + H2O [cytosol] → ADP [cytosol] + Cobinamide [cytosol] + H+ [cytosol] + Phosphate [cytosol]. Cobinamide transport via ABC system (uptake, periplasm) (EC 3.6.3.33), encoded by LF82_0249 and LF82_0250 and LF82_0252.
- ATP [cytosol] + Cob(I)alamin [periplasm] + H2O [cytosol] → ADP [cytosol] + Cob(I)alamin [cytosol] + H+ [cytosol] + Phosphate [cytosol]. Cob(1)alamin transport via ABC system (periplasm) (EC 3.6.3.33), encoded by LF82_0249 and LF82_0250 and LF82_0252.
- ATP [cytosol] + Cys-Gly [periplasm] + H2O [cytosol] → ADP [cytosol] + Cys-Gly [cytosol] + H+ [cytosol] + Phosphate [cytosol]. L-Cysteinylglycine (Cys-Gly) transport via ABC system (periplasm), encoded by LF82_0515 and LF82_0516 and LF82_0517 and LF82_0518 and LF82_0519.
- ATP [cytosol] + Choline [periplasm] + H2O [cytosol] → ADP [cytosol] + Choline [cytosol] + H+ [cytosol] + Phosphate [cytosol]. choline transport via ABC system (periplasm), encoded by LF82_3004 and LF82_3005 and LF82_3006 and LF82_1579.
- Choline [periplasm] + H+ [periplasm] → Choline [cytosol] + H+ [cytosol]. choline transport via proton symport (periplasm), encoded by LF82_0222.
- N,N'-diacetylchitobiose [periplasm] + Phosphoenolpyruvate [cytosol] → diacetylchitobiose-6-phosphate [cytosol] + Pyruvate [cytosol]. chitobiose transport via PEP:Pyr PTS (periplasm), encoded by LF82_1770.
- CO2 [periplasm] ⇌ CO2 [cytosol]. CO2 transporter via diffusion (periplasm), spontaneous (no gene).
- ATP [cytosol] + coprogen [periplasm] + H2O [cytosol] → ADP [cytosol] + coprogen [cytosol] + H+ [cytosol] + Phosphate [cytosol]. coprogen transport via ABC system (periplasm), encoded by LF82_0651 and LF82_0652 and LF82_0653.
- ATP [cytosol] + L-Carnitine [periplasm] + H2O [cytosol] → ADP [cytosol] + L-Carnitine [cytosol] + H+ [cytosol] + Phosphate [cytosol]. L-carnitine transport via ABC system (periplasm), encoded by LF82_1735 and LF82_1736 and LF82_1737.
- L-Carnitine [periplasm] + H+ [periplasm] ⇌ L-Carnitine [cytosol] + H+ [cytosol]. L-carnitine outward transport (H+ antiport), encoded by LF82_1732.
- L-Carnitine [periplasm] + gamma-butyrobetaine [cytosol] → L-Carnitine [cytosol] + gamma-butyrobetaine [periplasm]. Carnitine/butyrobetaine antiporter (periplasm), encoded by LF82_0263.
- Cytosine [periplasm] + H+ [periplasm] → Cytosine [cytosol] + H+ [cytosol]. cytosine transport in via proton symport (periplasm), encoded by LF82_0339.
- ATP [cytosol] + crotonobetaine [periplasm] + H2O [cytosol] → ADP [cytosol] + crotonobetaine [cytosol] + H+ [cytosol] + Phosphate [cytosol]. crotonobetaine transport via ABC system (periplasm), encoded by LF82_1735 and LF82_1736 and LF82_1737.
- crotonobetaine [periplasm] + H+ [periplasm] ⇌ crotonobetaine [cytosol] + H+ [cytosol]. cronobetaine outward transport (H+ antiport), encoded by LF82_1732.
- ATP [cytosol] + D-Cysteine [periplasm] + H2O [cytosol] → ADP [cytosol] + D-Cysteine [cytosol] + H+ [cytosol] + Phosphate [cytosol]. D-cysteine uptake via ABC system (periplasm), no gene assigned.
- Cytidine [periplasm] + H+ [periplasm] → Cytidine [cytosol] + H+ [cytosol]. cytidine transport in via proton symport (periplasm), encoded by LF82_1552 or LF82_1553.
- Deoxyadenosine [periplasm] + H+ [periplasm] → Deoxyadenosine [cytosol] + H+ [cytosol]. deoxyadenosine transport in via proton symport (periplasm), encoded by LF82_1553 or LF82_1552.
- D-Alanine [periplasm] + H+ [periplasm] → D-Alanine [cytosol] + H+ [cytosol]. D-alanine transport in via proton symport (periplasm), encoded by LF82_0399.
- meso-2,6-Diaminoheptanedioate [periplasm] + ATP [cytosol] + H2O [cytosol] → meso-2,6-Diaminoheptanedioate [cytosol] + ADP [cytosol] + H+ [cytosol] + Phosphate [cytosol]. M-diaminopimelic acid ABC transport (periplasm), no gene assigned.
- Deoxycytidine [periplasm] + H+ [periplasm] → Deoxycytidine [cytosol] + H+ [cytosol]. deoxycytidine transport in via proton symport (periplasm), encoded by LF82_1552 or LF82_1553.
- 2-Dehydro-3-deoxy-D-gluconate [periplasm] + H+ [periplasm] ⇌ 2-Dehydro-3-deoxy-D-gluconate [cytosol] + H+ [cytosol]. 2-dehydro-3-deoxy-D-gluconate transport via proton symport, reversible (periplasm), encoded by LF82_1144.
- Deoxyguanosine [periplasm] + H+ [periplasm] → Deoxyguanosine [cytosol] + H+ [cytosol]. deoxyguanosine transport in via proton symport (periplasm), encoded by LF82_1553.
- Dihydroxyacetone [periplasm] ⇌ Dihydroxyacetone [cytosol]. Dihydroxyacetone transport via facilitated diffusion (periplasm), no gene assigned.
- Deoxyinosine [periplasm] + H+ [periplasm] → Deoxyinosine [cytosol] + H+ [cytosol]. deoxyinosine transport in via proton symport (periplasm), encoded by LF82_1553.
- Dimethyl sulfoxide [periplasm] ⇌ Dimethyl sulfoxide [cytosol]. Dimethyl sulfoxide transport via diffusion (periplasm), spontaneous (no gene).
- H+ [periplasm] + D-Serine [periplasm] → H+ [cytosol] + D-Serine [cytosol]. D-serine transport in via proton symport (periplasm), encoded by LF82_0399.
- Deoxyuridine [periplasm] + H+ [periplasm] → Deoxyuridine [cytosol] + H+ [cytosol]. deoxyuridine transport in via proton symport (periplasm), encoded by LF82_1553 or LF82_1552.
- Ethanolamine [periplasm] + H+ [periplasm] → Ethanolamine [cytosol] + H+ [cytosol]. ethanolamine transport in via proton symport, no gene assigned.
- ATP [cytosol] + ethanesulfonate [periplasm] + H2O [cytosol] → ADP [cytosol] + ethanesulfonate [cytosol] + H+ [cytosol] + Phosphate [cytosol]. ethanesulfonate transport via ABC system (periplasm), encoded by LF82_2188 and LF82_2189 and LF82_2190.
- Ethanol [periplasm] ⇌ Ethanol [cytosol]. ethanol reversible transport via diffusion (periplasm), spontaneous (no gene).
- D-Fructose 6-phosphate [periplasm] + 2 Phosphate [cytosol] → D-Fructose 6-phosphate [cytosol] + 2 Phosphate [periplasm]. Fructose-6-phosphate transport via phosphate antiport (periplasm), encoded by LF82_2367.
- Formaldehyde [periplasm] ⇌ Formaldehyde [cytosol]. formaldehyde transport via diffusion (periplasm), spontaneous (no gene).
- Enterochelin [cytosol] + H+ [periplasm] → Enterochelin [periplasm] + H+ [cytosol]. enterochelin transport (secretion), encoded by LF82_0569.
- D-Fructose [periplasm] + Phosphoenolpyruvate [cytosol] → D-Fructose 6-phosphate [cytosol] + Pyruvate [cytosol]. Fructose transport via PEP:Pyr PTS (f6p generating) (periplasm), encoded by LF82_1271 and LF82_1272 and LF82_1273 and LF82_1769 and LF82_1770.
- D-Fructose [periplasm] + Phosphoenolpyruvate [cytosol] → D-Fructose 1-phosphate [cytosol] + Pyruvate [cytosol]. D-fructose transport via PEP:Pyr PTS (periplasm), encoded by LF82_0742 and LF82_0743 and LF82_1769 and LF82_1770.
- L-Fucose [periplasm] + H+ [periplasm] ⇌ L-Fucose [cytosol] + H+ [cytosol]. L-fucose transport via proton symport (periplasm), encoded by LF82_0773.
- Fumarate [periplasm] + 2 H+ [periplasm] → Fumarate [cytosol] + 2 H+ [cytosol]. Fumarate transport via proton symport (2 H) (periplasm), encoded by LF82_0447.
- Fumarate [periplasm] + 3 H+ [periplasm] → Fumarate [cytosol] + 3 H+ [cytosol]. Fumarate transport via proton symport (3 H) (periplasm), encoded by LF82_0449 or LF82_0450 or LF82_0451.
- ATP [cytosol] + sn-Glycero-3-phosphocholine [periplasm] + H2O [cytosol] → ADP [cytosol] + sn-Glycero-3-phosphocholine [cytosol] + H+ [cytosol] + Phosphate [cytosol]. sn-glycerol-3-phosphocholine transport via ABC system (periplasm), encoded by LF82_2359 and LF82_2360 and LF82_2361 and LF82_2362.
- ATP [cytosol] + sn-Glycero-3-phosphoethanolamine [periplasm] + H2O [cytosol] → ADP [cytosol] + sn-Glycero-3-phosphoethanolamine [cytosol] + H+ [cytosol] + Phosphate [cytosol]. sn-glycerol-3-phosphoethanolamine transport via ABC system (periplasm), encoded by LF82_2359 and LF82_2360 and LF82_2361 and LF82_2362.
- ATP [cytosol] + Glycerophosphoglycerol [periplasm] + H2O [cytosol] → ADP [cytosol] + Glycerophosphoglycerol [cytosol] + H+ [cytosol] + Phosphate [cytosol]. sn-glycerol-3-phosphoglycerol transport via ABC system (periplasm), encoded by LF82_2359 and LF82_2360 and LF82_2361 and LF82_2362.
- ATP [cytosol] + sn-Glycero-3-phospho-1-inositol [periplasm] + H2O [cytosol] → ADP [cytosol] + sn-Glycero-3-phospho-1-inositol [cytosol] + H+ [cytosol] + Phosphate [cytosol]. sn-glycerol-3-phosphoethanolamine transport via ABC system (periplasm), encoded by LF82_2359 and LF82_2360 and LF82_2361 and LF82_2362.
- ATP [cytosol] + Glycerophosphoserine [periplasm] + H2O [cytosol] → ADP [cytosol] + Glycerophosphoserine [cytosol] + H+ [cytosol] + Phosphate [cytosol]. sn-glycerol-3-phosphoserine transport via ABC system (periplasm), encoded by LF82_2359 and LF82_2360 and LF82_2361 and LF82_2362.
- D-Glucose 6-phosphate [periplasm] + 2 Phosphate [cytosol] → D-Glucose 6-phosphate [cytosol] + 2 Phosphate [periplasm]. Glucose-6-phosphate transport via phosphate antiport (periplasm), encoded by LF82_2367.
- D-Galactonate [periplasm] + H+ [periplasm] → D-Galactonate [cytosol] + H+ [cytosol]. D-galactonate transport via proton symport (periplasm), encoded by LF82_0476.
- D-Galactarate [periplasm] + H+ [periplasm] ⇌ D-Galactarate [cytosol] + H+ [cytosol]. D-galactarte transport via proton symport, reversible (periplasm), encoded by LF82_0958 or LF82_0806.
- Galactitol [periplasm] + Phosphoenolpyruvate [cytosol] → Galactitol 1-phosphate [cytosol] + Pyruvate [cytosol]. Galactitol transport via PEP:Pyr PTS (periplasm), encoded by LF82_0808 and LF82_0809 and LF82_0810 and LF82_1769 and LF82_1770.
- D-Galacturonate [periplasm] + H+ [periplasm] ⇌ D-Galacturonate [cytosol] + H+ [cytosol]. D-galacturonate transport via proton symport, reversible (periplasm), encoded by LF82_0603.
- ATP [cytosol] + D-Galactose [periplasm] + H2O [cytosol] → ADP [cytosol] + D-Galactose [cytosol] + H+ [cytosol] + Phosphate [cytosol]. D-galactose transport via ABC system (periplasm) (EC 3.6.3.17), encoded by (LF82_1338 and LF82_1339 and LF82_1340) or (LF82_3459 and LF82_3714 and LF82_3715 and LF82_3716).
- D-Galactose [periplasm] + H+ [periplasm] → D-Galactose [cytosol] + H+ [cytosol]. D-galactose transport in via proton symport (periplasm), encoded by LF82_0796.
- D-Glucosamine 6-phosphate [periplasm] + 2 Phosphate [cytosol] → D-Glucosamine 6-phosphate [cytosol] + 2 Phosphate [periplasm]. D-Glucosamine 6-phosphate transport via phosphate antiport (periplasm), encoded by LF82_2367.
- D-Glucosamine [periplasm] + Phosphoenolpyruvate [cytosol] → D-Glucosamine 6-phosphate [cytosol] + Pyruvate [cytosol]. D-glucosamine transport via PEP:Pyr PTS (periplasm), encoded by LF82_1271 and LF82_1272 and LF82_1273 and LF82_1769 and LF82_1770.
- D-Gluconate [periplasm] + H+ [periplasm] ⇌ D-Gluconate [cytosol] + H+ [cytosol]. D-gluconate transport via proton symport, reversible (periplasm), encoded by LF82_0911 or LF82_0910 or LF82_1093.
- D-Glucarate [periplasm] + H+ [periplasm] ⇌ D-Glucarate [cytosol] + H+ [cytosol]. D-glucarate transport via proton symport, reversible (periplasm), encoded by LF82_0806 or LF82_0958.
- D-Glucuronate [periplasm] + H+ [periplasm] ⇌ D-Glucuronate [cytosol] + H+ [cytosol]. D-glucuronate transport via proton symport, reversible (periplasm), encoded by LF82_1144 or LF82_0603.
- ATP [cytosol] + D-Glucose [periplasm] + H2O [cytosol] → ADP [cytosol] + D-Glucose [cytosol] + H+ [cytosol] + Phosphate [cytosol]. D-glucose transport via ABC system (periplasm) (EC 3.6.3.17), encoded by LF82_1338 and LF82_1339 and LF82_1340.
- D-Glucose [periplasm] + Phosphoenolpyruvate [cytosol] → D-Glucose 6-phosphate [cytosol] + Pyruvate [cytosol]. D-glucose transport via PEP:Pyr PTS (periplasm), encoded by (LF82_0357 and LF82_1267 and LF82_1769 and LF82_1770) or (LF82_0357 and LF82_1768 and LF82_1769 and LF82_1770) or (LF82_1271 and LF82_1272 and LF82_1273 and LF82_1769 and LF82_1770).
- D-Glucose [periplasm] + H+ [periplasm] → D-Glucose [cytosol] + H+ [cytosol]. D-glucose transport in via proton symport (periplasm), encoded by LF82_0796.
- ATP [cytosol] + L-Glutamine [periplasm] + H2O [cytosol] → ADP [cytosol] + L-Glutamine [cytosol] + H+ [cytosol] + Phosphate [cytosol]. L-glutamine transport via ABC system (periplasm) (EC 3.6.3.21), encoded by LF82_0851 and LF82_0854 and LF82_0855.
- ATP [cytosol] + L-Glutamate [periplasm] + H2O [cytosol] → ADP [cytosol] + L-Glutamate [cytosol] + H+ [cytosol] + Phosphate [cytosol]. L-glutamate transport via ABC system (periplasm) (EC 3.6.3.21), encoded by LF82_0878 and LF82_0879 and LF82_0880 and LF82_0881.
- 4-Aminobutanoate [cytosol] + L-Glutamate [periplasm] ⇌ 4-Aminobutanoate [periplasm] + L-Glutamate [cytosol]. 4-aminobutyrate/glutamate antiport (periplasm), encoded by LF82_0787.
- 4-Aminobutanoate [periplasm] + H+ [periplasm] → 4-Aminobutanoate [cytosol] + H+ [cytosol]. 4-aminobutyrate transport in via proton symport (periplasm), encoded by LF82_0783.
- L-Glutamate [periplasm] + H+ [periplasm] ⇌ L-Glutamate [cytosol] + H+ [cytosol]. L-glutamate transport via proton symport, reversible (periplasm), encoded by LF82_0882.
- L-Glutamate [periplasm] + Sodium [periplasm] → L-Glutamate [cytosol] + Sodium [cytosol]. Na+/glutamate symport (periplasm), encoded by LF82_0883.
- D-Glyceraldehyde [periplasm] ⇌ D-Glyceraldehyde [cytosol]. Glyceraldehyde facilitated diffusion (periplasm), encoded by LF82_0868.
- ATP [cytosol] + Glycine betaine [periplasm] + H2O [cytosol] → ADP [cytosol] + Glycine betaine [cytosol] + H+ [cytosol] + Phosphate [cytosol]. Glycine betaine transport via ABC system (periplasm), encoded by LF82_3004 and LF82_3005 and LF82_3006 and LF82_1579.
- Glycine betaine [periplasm] + H+ [periplasm] → Glycine betaine [cytosol] + H+ [cytosol]. Glycine betaine transport via proton symport (periplasm), encoded by LF82_1732.
- ATP [cytosol] + Glycerol 2-phosphate [periplasm] + H2O [cytosol] → ADP [cytosol] + Glycerol 2-phosphate [cytosol] + H+ [cytosol] + Phosphate [cytosol]. sn-Glycerol 2-phosphate transport via ABC system (periplasm), encoded by LF82_2359 and LF82_2360 and LF82_2361 and LF82_2362.
- ATP [cytosol] + Glycerol 3-phosphate [periplasm] + H2O [cytosol] → ADP [cytosol] + Glycerol 3-phosphate [cytosol] + H+ [cytosol] + Phosphate [cytosol]. sn-Glycerol 3-phosphate transport via ABC system (periplasm) (EC 3.6.3.20), encoded by LF82_2359 and LF82_2360 and LF82_2361 and LF82_2362.
- Glycerol 3-phosphate [periplasm] + Phosphate [cytosol] → Glycerol 3-phosphate [cytosol] + Phosphate [periplasm]. Glycerol-3-phosphate : phosphate antiporter (periplasm), encoded by LF82_0873.
- (R)-Glycerate [periplasm] + H+ [periplasm] ⇌ (R)-Glycerate [cytosol] + H+ [cytosol]. D-glycerate transport via proton symport, reversible (periplasm), encoded by LF82_0958 or LF82_0806.
- Glycolate [periplasm] + H+ [periplasm] ⇌ Glycolate [cytosol] + H+ [cytosol]. glycolate transport via proton symport, reversible (periplasm), encoded by LF82_0828.
- Glycolate [periplasm] + Sodium [periplasm] → Glycolate [cytosol] + Sodium [cytosol]. glycolate transport via sodium symport (periplasm), encoded by LF82_0031.
- Glycerol [cytosol] ⇌ Glycerol [periplasm]. glycerol transport via channel (periplasm), encoded by LF82_0868 (can also be spontaneous).
- Glycine [periplasm] + H+ [periplasm] → Glycine [cytosol] + H+ [cytosol]. glycine transport in via proton symport (periplasm), encoded by LF82_0399.
- Glycine [periplasm] + Sodium [periplasm] → Glycine [cytosol] + Sodium [cytosol]. glycine transport in via sodium symport (periplasm), encoded by LF82_2462.
- Guanosine [periplasm] + H+ [periplasm] → Guanosine [cytosol] + H+ [cytosol]. guanosine transport in via proton symport (periplasm), encoded by LF82_1553.
- Guanine [periplasm] + H+ [periplasm] → Guanine [cytosol] + H+ [cytosol]. guanine transport in via proton symport (periplasm), encoded by LF82_3354.
- Guanine [periplasm] ⇌ Guanine [cytosol]. Guanine transport via diffusion (periplasm), no gene assigned.
- H2O [periplasm] ⇌ H2O [cytosol]. H2O transport via diffusion (periplasm), encoded by LF82_0104 (can also be spontaneous).
- Hydrogen sulfide [cytosol] → Hydrogen sulfide [periplasm]. h2s transport (periplasm), spontaneous (no gene).
- H2 [periplasm] ⇌ H2 [cytosol]. hydrogen transport diffusion (periplasm), spontaneous (no gene).
- H+ [periplasm] + Hexanoate (n-C6:0) [periplasm] ⇌ H+ [cytosol] + Hexanoate (n-C6:0) [cytosol]. hexanoate transport via proton symport, reversible (periplasm), encoded by LF82_0189.
- ATP [cytosol] + H2O [cytosol] + L-Histidine [periplasm] → ADP [cytosol] + H+ [cytosol] + L-Histidine [cytosol] + Phosphate [cytosol]. L-histidine transport via ABC system (periplasm) (EC 3.6.3.21), encoded by LF82_1006 and LF82_1007 and LF82_1008 and LF82_1009.
- H+ [periplasm] + L-Histidine [periplasm] ⇌ H+ [cytosol] + L-Histidine [cytosol]. L-histidine reversible transport via proton symport (periplasm), encoded by LF82_0151.
- H+ [periplasm] + L-Homoserine [cytosol] → H+ [cytosol] + L-Homoserine [periplasm]. L-homoserineserine efflux via proton symport, encoded by LF82_1874 or LF82_1875.
- Hypoxanthine [periplasm] ⇌ Hypoxanthine [cytosol]. Hypoxanthine transport (periplasm), no gene assigned.
- H+ [periplasm] + L-Idonate [periplasm] ⇌ H+ [cytosol] + L-Idonate [cytosol]. L-idonate transport via proton symport, reversible (periplasm) (EC 3.6.3), encoded by LF82_1093.
- ATP [cytosol] + H2O [cytosol] + L-Isoleucine [periplasm] → ADP [cytosol] + H+ [cytosol] + L-Isoleucine [cytosol] + Phosphate [cytosol]. L-isoleucine transport via ABC system (periplasm), encoded by LF82_1201 and LF82_1202 and LF82_1203 and LF82_1204 and LF82_1206.
- H+ [periplasm] + L-Isoleucine [periplasm] ⇌ H+ [cytosol] + L-Isoleucine [cytosol]. L-isoleucine reversible transport via proton symport (periplasm), encoded by LF82_0245.
- myo-Inositol [periplasm] + Sodium [periplasm] → myo-Inositol [cytosol] + Sodium [cytosol]. Na+/myo-inositol symporter (periplasm), encoded by LF82_3373.
- H+ [periplasm] + Inosine [periplasm] → H+ [cytosol] + Inosine [cytosol]. inosine transport in via proton symport (periplasm), encoded by LF82_1553.
- ATP [cytosol] + H2O [cytosol] + Isethionic acid [periplasm] → ADP [cytosol] + H+ [cytosol] + Isethionic acid [cytosol] + Phosphate [cytosol]. isethionate transport via ABC system (periplasm), encoded by (LF82_2225 and LF82_2226 and LF82_2227) or (LF82_2188 and LF82_2189 and LF82_2190).
- ATP [cytosol] + H2O [cytosol] + KDO(2)-lipid IV(A) [cytosol] → ADP [cytosol] + H+ [cytosol] + KDO(2)-lipid IV(A) [periplasm] + Phosphate [cytosol]. KDO(2)-lipid IV A transport via ABC system (periplasm), encoded by LF82_1398.
- L-alanine-D-glutamate [periplasm] + H+ [periplasm] → L-alanine-D-glutamate [cytosol] + H+ [cytosol]. L-alanyl-D-glutamate transport in via proton symport (periplasm), encoded by LF82_2293 or LF82_3315 or LF82_3443 or LF82_2611.
- L-alanine-L-glutamate [periplasm] + H+ [periplasm] → L-alanine-L-glutamate [cytosol] + H+ [cytosol]. L-alanyl-L-glutamate transport in via proton symport (periplasm), encoded by LF82_2293 or LF82_3315 or LF82_3443 or LF82_2611.
- ATP [cytosol] + H2O [cytosol] + L-Leucine [periplasm] → ADP [cytosol] + H+ [cytosol] + L-Leucine [cytosol] + Phosphate [cytosol]. L-leucine transport via ABC system (periplasm), encoded by (LF82_1201 and LF82_1202 and LF82_1203 and LF82_1204 and LF82_1206) or (LF82_1201 and LF82_1202 and LF82_1203 and LF82_1205 and LF82_1206).
- H+ [periplasm] + L-Leucine [periplasm] ⇌ H+ [cytosol] + L-Leucine [cytosol]. L-leucine reversible transport via proton symport (periplasm), encoded by LF82_0245.
- H+ [periplasm] + Lipoate [periplasm] → H+ [cytosol] + Lipoate [cytosol]. Lipoate transport via proton symport (periplasm), no gene assigned.
- H+ [periplasm] + L-Lyxose [periplasm] → H+ [cytosol] + L-Lyxose [cytosol]. L-Lyxose transport via proton symport (periplasm), encoded by LF82_1870.